A KEGG organism pathway
Organism: Blautia producta DSM 935 (Prokaryotes > Bacteria > Clostridia > Blautia) (part 5 of 6)
Genes are placed on KEGG's reference pathway by orthology. The organism may not use every step.

[Further reactions]
* GTP <=> Guanosine 3'-diphosphate 5'-triphosphate. ATP + GTP <=> AMP + Guanosine 3'-diphosphate 5'-triphosphate (R00429, EC 2.7.6.5). Catalysed by GTP diphosphokinase / guanosine-3',5'-bis(diphosphate) 3'-diphosphatase: relA (BLCOC_24230); GTP pyrophosphokinase: ywaC_1 (BLCOC_09760), ywaC_2 (BLCOC_22150), BLCOC_31610, ywaC_3 (BLCOC_53180).
* Guanosine 3'-diphosphate 5'-triphosphate <=> Guanosine 3',5'-bis(diphosphate). Guanosine 3'-diphosphate 5'-triphosphate + H2O <=> Guanosine 3',5'-bis(diphosphate) + Orthophosphate (R03409, EC 3.6.1.11, 3.6.1.40). Catalysed by exopolyphosphatase / guanosine-5'-triphosphate,3'-diphosphate pyrophosphatase: gppA (BLCOC_20500).
* Guanosine 3',5'-bis(diphosphate) <=> GDP. Guanosine 3',5'-bis(diphosphate) + H2O <=> GDP + Diphosphate (R00336, EC 3.1.7.2). Catalysed by GTP diphosphokinase / guanosine-3',5'-bis(diphosphate) 3'-diphosphatase: relA.
* GDP <=> GTP. GTP + Pyruvate <=> GDP + Phosphoenolpyruvate (R00430, EC 2.7.1.40). Catalysed by pyruvate kinase: pyk.
* Guanine <=> GMP. GMP + Diphosphate <=> Guanine + 5-Phospho-alpha-D-ribose 1-diphosphate (R01229, EC 2.4.2.22, 2.4.2.8). Catalysed by hypoxanthine phosphoribosyltransferase: hpt (BLCOC_15740); xanthine phosphoribosyltransferase: xpt (BLCOC_16350).
* Xanthine <=> Xanthosine 5'-phosphate. Xanthosine 5'-phosphate + Diphosphate <=> Xanthine + 5-Phospho-alpha-D-ribose 1-diphosphate (R02142, EC 2.4.2.22, 2.4.2.8). Catalysed by hypoxanthine phosphoribosyltransferase: hpt; xanthine phosphoribosyltransferase: xpt.
* Xanthosine 5'-phosphate <=> Xanthosine. Xanthosine 5'-phosphate + H2O <=> Xanthosine + Orthophosphate (R02719, EC 3.1.3.5). Catalysed by 5'-nucleotidase / UDP-sugar diphosphatase: BLCOC_48210.
* Xanthosine <=> Xanthine. Xanthosine + Orthophosphate <=> Xanthine + alpha-D-Ribose 1-phosphate (R02297, EC 2.4.2.1). Catalysed by purine-nucleoside phosphorylase: punA; purine-nucleoside phosphorylase: deoD.
* dGTP <=> dGMP. dGTP + H2O <=> dGMP + Diphosphate (R01855, EC 3.6.1.-). Catalysed by XTP/dITP diphosphohydrolase: rdgB (BLCOC_46490).
* Deoxyguanosine <=> dGMP. dGMP + H2O <=> Deoxyguanosine + Orthophosphate (R01968, EC 3.1.3.5). Catalysed by 5'-nucleotidase / UDP-sugar diphosphatase: BLCOC_48210.
* Deoxyguanosine <=> Guanine. Deoxyguanosine + Orthophosphate <=> Guanine + 2-Deoxy-D-ribose 1-phosphate (R01969, EC 2.4.2.1). Catalysed by purine-nucleoside phosphorylase: punA; purine-nucleoside phosphorylase: deoD.
* GTP <=> dGTP. GTP + Formate <=> dGTP + CO2 + H2O (R11633, EC 1.1.98.6). Catalysed by ribonucleoside-triphosphate reductase (formate): nrdD_1 (BLCOC_15270), nrdD_2 (BLCOC_45900).
* Dihydrofolate <=> Folate. Dihydrofolate + NAD+ <=> Folate + NADH + H+ (R02235, EC 1.5.1.3). Catalysed by dihydrofolate reductase: dfrD.
* Folate <=> Tetrahydrofolate. Tetrahydrofolate + 2 NAD+ <=> Folate + 2 NADH + 2 H+ (R00937, EC 1.5.1.3). Catalysed by dihydrofolate reductase: dfrD.
* Tetrahydrofolate <=> 10-Formyltetrahydrofolate. L-Methionyl-tRNA + 10-Formyltetrahydrofolate <=> Tetrahydrofolate + N-Formylmethionyl-tRNA (R03940, EC 2.1.2.9). Catalysed by methionyl-tRNA formyltransferase: fmt (BLCOC_40330).
* Tetrahydrofolate <=> 5,10-Methenyltetrahydrofolate. 5'-Phosphoribosylglycinamide + 5,10-Methenyltetrahydrofolate + H2O <=> 5'-Phosphoribosyl-N-formylglycinamide + Tetrahydrofolate (R04326, EC 2.1.2.2). Catalysed by phosphoribosylglycinamide formyltransferase 1: purN.
* Folate <=> Tetrahydrofolate. Tetrahydrofolate + 2 NADP+ <=> Folate + 2 NADPH + 2 H+ (R00940, EC 1.5.1.3). Catalysed by dihydrofolate reductase: dfrD.
* Dihydrofolate <=> Folate. Dihydrofolate + NADP+ <=> Folate + NADPH + H+ (R02236, EC 1.5.1.3). Catalysed by dihydrofolate reductase: dfrD.
* L-Methionine <=> Methanethiol. O-Acetyl-L-homoserine + Methanethiol <=> L-Methionine + Acetate (R00651, EC 2.5.1.49). Catalysed by O-acetylhomoserine (thiol)-lyase: BLCOC_00250, BLCOC_21130.
* Adenosine <=> Adenine. Adenosine + Orthophosphate <=> Adenine + alpha-D-Ribose 1-phosphate (R01561, EC 2.4.2.1). Catalysed by purine-nucleoside phosphorylase: punA; purine-nucleoside phosphorylase: deoD; purine-nucleoside/S-methyl-5'-thioadenosine phosphorylase / adenosine deaminase: BLCOC_33300.
* AMP <=> Adenine. AMP + Diphosphate <=> Adenine + 5-Phospho-alpha-D-ribose 1-diphosphate (R00190, EC 2.4.2.7). Catalysed by adenine phosphoribosyltransferase: apt (BLCOC_24220).
* dATP <=> dADP. dATP + Pyruvate <=> dADP + Phosphoenolpyruvate (R01138, EC 2.7.1.40). Catalysed by pyruvate kinase: pyk.
* dADP <=> dAMP. ATP + dAMP <=> ADP + dADP (R01547, EC 2.7.4.3). Catalysed by adenylate kinase: adk.
* dAMP <=> Deoxyadenosine. dAMP + H2O <=> Deoxyadenosine + Orthophosphate (R02088, EC 3.1.3.5). Catalysed by 5'-nucleotidase / UDP-sugar diphosphatase: BLCOC_48210.
* Deoxyadenosine <=> Deoxyinosine. Deoxyadenosine + H2O <=> Deoxyinosine + Ammonia (R02556, EC 3.5.4.4). Catalysed by adenosine deaminase: add_1, add_2.
* Deoxyadenosine <=> Adenine. Deoxyadenosine + Orthophosphate <=> Adenine + 2-Deoxy-D-ribose 1-phosphate (R02557, EC 2.4.2.1). Catalysed by purine-nucleoside phosphorylase: punA; purine-nucleoside phosphorylase: deoD.
* ATP <=> dATP. ATP + Formate <=> dATP + CO2 + H2O (R11634, EC 1.1.98.6). Catalysed by ribonucleoside-triphosphate reductase (formate): nrdD_1, nrdD_2.
* Sulfite <=> Hydrogen sulfide. Sulfite + 3 NADH + 3 H+ <=> Hydrogen sulfide + 3 NAD+ + 3 H2O (R10146). Catalysed by anaerobic sulfite reductase subunit C: asrC; anaerobic sulfite reductase subunit A: asrA_2; anaerobic sulfite reductase subunit B: asrB_2.
* Cob(I)yrinate a,c diamide <=> Adenosyl cobyrinate a,c diamide. Cob(I)yrinate a,c diamide + ATP <=> Adenosyl cobyrinate a,c diamide + Triphosphate (R05220, EC 2.5.1.17). Catalysed by cob(I)alamin adenosyltransferase: btuR.
* 1-(5'-Phosphoribosyl)-5-amino-4-imidazolecarboxamide <=> 5-Amino-4-imidazolecarboxyamide. 1-(5'-Phosphoribosyl)-5-amino-4-imidazolecarboxamide + Diphosphate <=> 5-Amino-4-imidazolecarboxyamide + 5-Phospho-alpha-D-ribose 1-diphosphate (R04378, EC 2.4.2.7). Catalysed by adenine phosphoribosyltransferase: apt.
* Hypoxanthine <=> Adenine. Adenine + H2O <=> Hypoxanthine + Ammonia (R01244, EC 3.5.4.2). Catalysed by adenine deaminase: ade_1 (BLCOC_18950), ade_2 (BLCOC_45240).
* Hypoxanthine <=> Deoxyinosine. Deoxyinosine + Orthophosphate <=> Hypoxanthine + 2-Deoxy-D-ribose 1-phosphate (R02748, EC 2.4.2.1). Catalysed by purine-nucleoside phosphorylase: punA; purine-nucleoside phosphorylase: deoD.
* IMP <=> Hypoxanthine. IMP + Diphosphate <=> Hypoxanthine + 5-Phospho-alpha-D-ribose 1-diphosphate (R01132, EC 2.4.2.8). Catalysed by hypoxanthine phosphoribosyltransferase: hpt.
* Dimethylallyl diphosphate <=> tRNA containing 6-isopentenyladenosine. Dimethylallyl diphosphate + tRNA adenine <=> Diphosphate + tRNA containing 6-isopentenyladenosine (R01122, EC 2.5.1.75). Catalysed by tRNA dimethylallyltransferase: miaA (BLCOC_28100).
* 3-Methyl-2-oxobutanoic acid <=> L-Valine. L-Valine + Pyruvate <=> 3-Methyl-2-oxobutanoic acid + L-Alanine (R01215, EC 2.6.1.66). Catalysed by alanine-synthesizing transaminase: alaA.
* 2-Oxobutanoate <=> Propanoyl-CoA. 2 Oxidized ferredoxin + 2-Oxobutanoate + CoA <=> 2 Reduced ferredoxin + Propanoyl-CoA + CO2 + 2 H+ (R01199, EC 1.2.7.1). Catalysed by pyruvate ferredoxin oxidoreductase alpha subunit: BLCOC_10800; pyruvate ferredoxin oxidoreductase gamma subunit: ndhI_1.
* 2-Oxobutanoate <=> Propanoyl-CoA. 2-Oxobutanoate + CoA <=> Propanoyl-CoA + Formate (R06987, EC 2.3.1.54). Catalysed by formate C-acetyltransferase: pflB_1, pflB_2.
* D-Fructose <=> D-Fructose 6-phosphate. ATP + D-Fructose <=> ADP + D-Fructose 6-phosphate (R00760, EC 2.7.1.4). Catalysed by fructokinase: scrK (BLCOC_46680).
* D-Fructose 1-phosphate <=> Glycerone phosphate. D-Fructose 1-phosphate <=> Glycerone phosphate + D-Glyceraldehyde (R02568, EC 4.1.2.13). Catalysed by fructose-bisphosphate aldolase, class I: fda; fructose-bisphosphate aldolase, class II: fba_1, fba_2, fba_4, fba_5.
* D-Fructose 1-phosphate <=> D-Fructose 1,6-bisphosphate. ATP + D-Fructose 1-phosphate <=> ADP + D-Fructose 1,6-bisphosphate (R13203, EC 2.7.1.56). Catalysed by 1-phosphofructokinase: lacC (BLCOC_51470).
* D-Fructose <=> D-Fructose 1-phosphate. Protein N(pi)-phospho-L-histidine + D-Fructose <=> Protein histidine + D-Fructose 1-phosphate (R03232, EC 2.7.1.202). Catalysed by fructose PTS system EIIBC or EIIC component: fruA (BLCOC_51460).
* alpha-D-Glucose <=> beta-D-Glucose (R01602, EC 5.1.3.3). Catalysed by aldose 1-epimerase: mro_1, mro_2.
* beta-D-Glucose <=> beta-D-Glucose 6-phosphate. ATP + beta-D-Glucose <=> ADP + beta-D-Glucose 6-phosphate (R01600, EC 2.7.1.2). Catalysed by glucokinase: mlc_3, glcK, nanK_3.
* alpha-D-Glucose <=> Dextrin. Dextrin + H2O <=> D-Glucose + Dextrin (R01791, EC 3.2.1.10). Catalysed by oligo-1,6-glucosidase: malL_1 (BLCOC_00800), malL_2 (BLCOC_05950), malL_3 (BLCOC_34890).
* CTP <=> CMP. CTP + H2O <=> CMP + Diphosphate (R00515, EC 3.6.1.-). Catalysed by nucleoside triphosphate pyrophosphatase: maf (BLCOC_23900).
* CMP <=> Cytidine. CMP + H2O <=> Cytidine + Orthophosphate (R00511, EC 3.1.3.5). Catalysed by 5'-nucleotidase / UDP-sugar diphosphatase: BLCOC_48210.
* Cytidine <=> Uridine. Cytidine + H2O <=> Uridine + Ammonia (R01878, EC 3.5.4.5). Catalysed by cytidine deaminase: cdd (BLCOC_41880).
* CMP <=> Cytidine. ATP + Cytidine <=> ADP + CMP (R00513, EC 2.7.1.48). Catalysed by uridine kinase: udk_1 (BLCOC_34360), udk_2 (BLCOC_45220).
* CMP <=> Cytidine. UTP + Cytidine <=> UDP + CMP (R00516). Catalysed by uridine kinase: udk_1, udk_2.
* CMP <=> Cytidine. GTP + Cytidine <=> GDP + CMP (R00517, EC 2.7.1.48). Catalysed by uridine kinase: udk_1, udk_2.
* CMP <=> Cytidine. dATP + Cytidine <=> dADP + CMP (R01548). Catalysed by uridine kinase: udk_1, udk_2.
* CMP <=> Cytidine. dGTP + Cytidine <=> dGDP + CMP (R02091). Catalysed by uridine kinase: udk_1, udk_2.
* CMP <=> Cytidine. dCTP + Cytidine <=> dCDP + CMP (R02371). Catalysed by uridine kinase: udk_1, udk_2.
* CMP <=> Cytidine. dUTP + Cytidine <=> dUDP + CMP (R02372). Catalysed by uridine kinase: udk_1, udk_2.
* CDP <=> CMP. ATP + CMP <=> ADP + CDP (R00512, EC 2.7.4.25). Catalysed by CMP/dCMP kinase: cmk_6 (BLCOC_32010).
* dCTP <=> dUTP. dCTP + H2O <=> dUTP + Ammonia (R02325, EC 3.5.4.13). Catalysed by dCTP deaminase: dcd (BLCOC_16810).
* dUMP <=> dCMP. dCMP + H2O <=> dUMP + Ammonia (R01663, EC 3.5.4.12). Catalysed by dCMP deaminase: BLCOC_15590.
* dUTP <=> UTP. UTP + Formate <=> dUTP + CO2 + H2O (R11635, EC 1.1.98.6). Catalysed by ribonucleoside-triphosphate reductase (formate): nrdD_1, nrdD_2.
* CTP <=> dCTP. CTP + Formate <=> dCTP + CO2 + H2O (R11636, EC 1.1.98.6). Catalysed by ribonucleoside-triphosphate reductase (formate): nrdD_1, nrdD_2.
* Glutaconyl-1-CoA <=> Crotonoyl-CoA. Glutaconyl-1-CoA <=> Crotonoyl-CoA + CO2 (R03028, EC 1.3.8.6, 7.2.4.5). Catalysed by carboxybiotin decarboxylase: gcdB.
* L-Serine <=> D-Serine (R00589, EC 5.1.1.10). Catalysed by amino-acid racemase: ygeA_1.
* L-Serine <=> Dehydroalanine. L-Serine <=> Dehydroalanine + H2O (R00590, EC 4.3.1.17). Catalysed by L-serine dehydratase: sdhA, sdhB.
* L-Serine <=> 5,10-Methylenetetrahydromethanopterin. L-Serine + 5,6,7,8-Tetrahydromethanopterin <=> 5,10-Methylenetetrahydromethanopterin + Glycine + H2O (R09099, EC 2.1.2.1). Catalysed by glycine hydroxymethyltransferase: glyA_1, glyA_2.
* D-Glycerate <=> 2-Hydroxy-3-oxopropanoate. D-Glycerate + NAD+ <=> 2-Hydroxy-3-oxopropanoate + NADH + H+ (R01745, EC 1.1.1.60). Catalysed by 2-hydroxy-3-oxopropionate reductase: garR_1 (BLCOC_19660).
* D-Glycerate <=> 2-Hydroxy-3-oxopropanoate. D-Glycerate + NADP+ <=> 2-Hydroxy-3-oxopropanoate + NADPH + H+ (R01747, EC 1.1.1.60). Catalysed by 2-hydroxy-3-oxopropionate reductase: garR_1.
* N-Acetyl-D-glucosamine <=> N-Acetyl-D-mannosamine (R01207, EC 5.1.3.8). Catalysed by N-acylglucosamine 2-epimerase: BLCOC_46910.
* Chitobiose <=> N-Acetyl-D-glucosamine. Chitobiose + H2O <=> 2 N-Acetyl-D-glucosamine (R00022, EC 3.2.1.52). Catalysed by beta-N-acetylhexosaminidase: nagZ_1 (BLCOC_03280), nag3 (BLCOC_23380); hexosaminidase: BLCOC_37450.
* Chitobiose <=> N-Acetyl-alpha-D-glucosamine 1-phosphate. Chitobiose + Orthophosphate <=> N-Acetyl-D-glucosamine + N-Acetyl-alpha-D-glucosamine 1-phosphate (R09942, EC 2.4.1.280). Catalysed by N,N'-diacetylchitobiose phosphorylase: chbP (BLCOC_20430).
* Uroporphyrinogen I <=> Coproporphyrinogen I. Uroporphyrinogen I <=> Coproporphyrinogen I + 4 CO2 (R04972, EC 4.1.1.37). Catalysed by uroporphyrinogen decarboxylase: hemE_2.
* Hydroxyproline <=> L-1-Pyrroline-3-hydroxy-5-carboxylate. Hydroxyproline + NAD+ <=> L-1-Pyrroline-3-hydroxy-5-carboxylate + NADH + H+ (R03291, EC 1.5.1.2). Catalysed by pyrroline-5-carboxylate reductase: proC.
* Hydroxyproline <=> L-1-Pyrroline-3-hydroxy-5-carboxylate. Hydroxyproline + NADP+ <=> L-1-Pyrroline-3-hydroxy-5-carboxylate + NADPH + H+ (R03293, EC 1.5.1.2). Catalysed by pyrroline-5-carboxylate reductase: proC.
* Hydroxyproline <=> (S)-1-Pyrroline-5-carboxylate. Hydroxyproline <=> (S)-1-Pyrroline-5-carboxylate + H2O (R11819, EC 4.2.1.172). Catalysed by trans-4-hydroxy-L-proline dehydratase: pflD (BLCOC_31170).
* alpha-D-Ribose 1-phosphate <=> D-Ribose 5-phosphate (R01057, EC 5.4.2.2, 5.4.2.7). Catalysed by phosphoglucomutase: pgcA_1, pgcA_2; phosphopentomutase: deoB_1 (BLCOC_23700), deoB_2 (BLCOC_41900), deoB_3 (BLCOC_48270).
* UMP <=> UTP. UTP + H2O <=> UMP + Diphosphate (R00662, EC 3.6.1.-). Catalysed by nucleoside triphosphate pyrophosphatase: maf.
* UMP <=> Uridine. UMP + H2O <=> Uridine + Orthophosphate (R00963, EC 3.1.3.5). Catalysed by 5'-nucleotidase / UDP-sugar diphosphatase: BLCOC_48210.
* UMP <=> Uracil. UMP + Diphosphate <=> Uracil + 5-Phospho-alpha-D-ribose 1-diphosphate (R00966, EC 2.4.2.9). Catalysed by uracil phosphoribosyltransferase: upp (BLCOC_15580).
* UMP <=> Uridine. UTP + Uridine <=> UDP + UMP (R00967). Catalysed by uridine kinase: udk_1, udk_2.
* UMP <=> Uridine. GTP + Uridine <=> GDP + UMP (R00968, EC 2.7.1.48). Catalysed by uridine kinase: udk_1, udk_2.
* UMP <=> Uridine. ITP + Uridine <=> IDP + UMP (R00970). Catalysed by uridine kinase: udk_1, udk_2.
* UMP <=> Uridine. dGTP + Uridine <=> dGDP + UMP (R01880). Catalysed by uridine kinase: udk_1, udk_2.
* UMP <=> Uridine. dTTP + Uridine <=> dTDP + UMP (R02097). Catalysed by uridine kinase: udk_1, udk_2.
* UMP <=> Uridine. dCTP + Uridine <=> dCDP + UMP (R02327). Catalysed by uridine kinase: udk_1, udk_2.
* UMP <=> Uridine. dUTP + Uridine <=> dUDP + UMP (R02332). Catalysed by uridine kinase: udk_1, udk_2.
* Thiamin diphosphate <=> Thiamin monophosphate. Thiamin diphosphate + H2O <=> Thiamin monophosphate + Orthophosphate (R00615, EC 3.6.1.-). Catalysed by ribosome biogenesis GTPase / thiamine phosphate phosphatase: rsgA.
* Thiamin diphosphate <=> Thiamin triphosphate. Thiamin diphosphate + ADP <=> Thiamin triphosphate + AMP (R11319, EC 2.7.4.3). Catalysed by adenylate kinase: adk.
* myo-Inositol <=> 2,4,6/3,5-Pentahydroxycyclohexanone. myo-Inositol + NAD+ <=> 2,4,6/3,5-Pentahydroxycyclohexanone + NADH + H+ (R01183, EC 1.1.1.18). Catalysed by myo-inositol 2-dehydrogenase / D-chiro-inositol 1-dehydrogenase: iolG_9 (BLCOC_14530), iolG_14 (BLCOC_42850), iolG_18 (BLCOC_46130), iolX_2 (BLCOC_46210).
* 2,4,6/3,5-Pentahydroxycyclohexanone <=> 3D-3,5/4-Trihydroxycyclohexane-1,2-dione. 2,4,6/3,5-Pentahydroxycyclohexanone <=> 3D-3,5/4-Trihydroxycyclohexane-1,2-dione + H2O (R02782, EC 4.2.1.44). Catalysed by inosose dehydratase: iolE_1 (BLCOC_10700), iolE_2 (BLCOC_12810), iolE_5 (BLCOC_42820), iolE_6 (BLCOC_45190), iolE_8 (BLCOC_46120), iolE_9 (BLCOC_46180).
* 3D-3,5/4-Trihydroxycyclohexane-1,2-dione <=> 5-Deoxy-D-glucuronate. 3D-3,5/4-Trihydroxycyclohexane-1,2-dione + H2O <=> 5-Deoxy-D-glucuronate (R08603, EC 3.7.1.22). Catalysed by 3D-(3,5/4)-trihydroxycyclohexane-1,2-dione acylhydrolase (decyclizing): iolD (BLCOC_46270).
* meso-2,6-Diaminoheptanedioate <=> UDP-N-acetylmuramoyl-L-alanyl-gamma-D-glutamyl-meso-2,6-diaminopimelate. ATP + UDP-N-acetylmuramoyl-L-alanyl-D-glutamate + meso-2,6-Diaminoheptanedioate <=> ADP + Orthophosphate + UDP-N-acetylmuramoyl-L-alanyl-gamma-D-glutamyl-meso-2,6-diaminopimelate (R02788, EC 6.3.2.13). Catalysed by UDP-N-acetylmuramoyl-L-alanyl-D-glutamate--2,6-diaminopimelate ligase: murE (BLCOC_40360).
* UDP-N-acetylmuramoyl-L-alanyl-gamma-D-glutamyl-meso-2,6-diaminopimelate <=> UDP-N-acetylmuramoyl-L-alanyl-D-glutamyl-6-carboxy-L-lysyl-D-alanyl-D-alanine. ATP + UDP-N-acetylmuramoyl-L-alanyl-gamma-D-glutamyl-meso-2,6-diaminopimelate + D-Alanyl-D-alanine <=> ADP + Orthophosphate + UDP-N-acetylmuramoyl-L-alanyl-D-glutamyl-6-carboxy-L-lysyl-D-alanyl-D-alanine (R04617, EC 6.3.2.10). Catalysed by UDP-N-acetylmuramoyl-tripeptide--D-alanyl-D-alanine ligase: murF (BLCOC_04730).
* UDP-N-acetylmuramoyl-L-alanyl-D-glutamyl-6-carboxy-L-lysyl-D-alanyl-D-alanine <=> Undecaprenyl-diphospho-N-acetylmuramoyl-L-alanyl-D-glutamyl-meso-2,6-diaminopimeloyl-D-alanyl-D-alanine. UDP-N-acetylmuramoyl-L-alanyl-D-glutamyl-6-carboxy-L-lysyl-D-alanyl-D-alanine + di-trans,poly-cis-Undecaprenyl phosphate <=> UMP + Undecaprenyl-diphospho-N-acetylmuramoyl-L-alanyl-D-glutamyl-meso-2,6-diaminopimeloyl-D-alanyl-D-alanine (R05630, EC 2.7.8.13). Catalysed by phospho-N-acetylmuramoyl-pentapeptide-transferase: mraY_1 (BLCOC_21960), mraY_2 (BLCOC_40170).
* Undecaprenyl-diphospho-N-acetylmuramoyl-L-alanyl-D-glutamyl-meso-2,6-diaminopimeloyl-D-alanyl-D-alanine <=> Undecaprenyl-diphospho-N-acetylmuramoyl-(N-acetylglucosamine)-L-alanyl-D-glutamyl-meso-2,6-diaminopimeloyl-D-alanyl-D-alanine. Undecaprenyl-diphospho-N-acetylmuramoyl-L-alanyl-D-glutamyl-meso-2,6-diaminopimeloyl-D-alanyl-D-alanine + UDP-N-acetyl-alpha-D-glucosamine <=> Undecaprenyl-diphospho-N-acetylmuramoyl-(N-acetylglucosamine)-L-alanyl-D-glutamyl-meso-2,6-diaminopimeloyl-D-alanyl-D-alanine + UDP (R05032, EC 2.4.1.227). Catalysed by UDP-N-acetylglucosamine--N-acetylmuramyl-(pentapeptide) pyrophosphoryl-undecaprenol N-acetylglucosamine transferase: murG (BLCOC_50780).
* Sucrose <=> D-Glucose + D-Fructose. Sucrose + H2O <=> D-Fructose + D-Glucose (R00801, EC 3.2.1.10, 3.2.1.20, 3.2.1.26). Catalysed by oligo-1,6-glucosidase: malL_1, malL_2, malL_3; alpha-glucosidase: BLCOC_08830, tvaI (BLCOC_15760), malL_4 (BLCOC_41430); beta-fructofuranosidase: BLCOC_39230, BLCOC_41510.
* Sucrose <=> D-Fructose. Sucrose + Amylose <=> D-Fructose + Amylose (R01823, EC 2.4.1.4). Catalysed by amylosucrase: ams (BLCOC_00600).
* alpha,alpha-Trehalose <=> D-Glucose. alpha,alpha-Trehalose + Orthophosphate <=> D-Glucose + beta-D-Glucose 1-phosphate (R02727, EC 2.4.1.64). Catalysed by alpha,alpha-trehalose phosphorylase: treP (BLCOC_00630).
* Cellobiose <=> D-Glucose. Cellobiose + H2O <=> 2 D-Glucose (R00306, EC 3.2.1.21). Catalysed by beta-glucosidase: BLCOC_00380, BLCOC_08750, BLCOC_16150, nagZ_2, bglB, BLCOC_24980, BLCOC_41410, BLCOC_47950, BLCOC_52880; beta-glucosidase: gghA.
* Cellodextrin <=> Cellobiose. Cellodextrin + (n-2) H2O <=> (n-2) D-Glucose + Cellobiose (R02887, EC 3.2.1.21). Catalysed by beta-glucosidase: BLCOC_00380, BLCOC_08750, BLCOC_16150, nagZ_2, bglB, BLCOC_24980, BLCOC_41410, BLCOC_47950, BLCOC_52880; beta-glucosidase: gghA.
* 1,3-beta-D-Glucan <=> D-Glucose. 1,3-beta-D-Glucan + H2O <=> D-Glucose + 1,3-beta-D-Glucan (R00308, EC 3.2.1.58). Catalysed by glucan 1,3-beta-glucosidase: BLCOC_29070.
* beta-D-Glucoside <=> D-Glucose. beta-D-Glucoside + H2O <=> D-Glucose + ROH (R03527, EC 3.2.1.21). Catalysed by beta-glucosidase: BLCOC_00380, BLCOC_08750, BLCOC_16150, nagZ_2, bglB, BLCOC_24980, BLCOC_41410, BLCOC_47950, BLCOC_52880; beta-glucosidase: gghA.
* D-Glucuronolactone <=> D-Glucarate. D-Glucuronolactone + NAD+ + 2 H2O <=> D-Glucarate + NADH + H+ (R02957, EC 1.2.1.3). Catalysed by aldehyde dehydrogenase (NAD+): aldH1.
* L-Xylulose <=> L-Xylulose 1-phosphate. ATP + L-Xylulose <=> ADP + L-Xylulose 1-phosphate (R01902, EC 2.7.1.5). Catalysed by rhamnulokinase: rhaB_1 (BLCOC_10660), rhaB_2 (BLCOC_14650).
* L-Xylulose 1-phosphate <=> Glycolaldehyde. L-Xylulose 1-phosphate <=> Glycerone phosphate + Glycolaldehyde (R01785, EC 4.1.2.19). Catalysed by rhamnulose-1-phosphate aldolase: rhaD (BLCOC_10680).
* L-Arabinose <=> L-Ribulose (R01761, EC 5.3.1.4). Catalysed by L-arabinose isomerase: araA (BLCOC_09860).
* Indole-3-acetaldehyde <=> Indole-3-acetate. Indole-3-acetaldehyde + NAD+ + H2O <=> Indole-3-acetate + NADH + H+ (R02678, EC 1.2.1.3). Catalysed by aldehyde dehydrogenase (NAD+): aldH1.
* (Indol-3-yl)acetamide <=> Indole-3-acetate. (Indol-3-yl)acetamide + H2O <=> Indole-3-acetate + Ammonia (R03096, EC 3.5.1.4). Catalysed by amidase: BLCOC_51860.
* Formylanthranilate <=> Anthranilate. Formylanthranilate + H2O <=> Formate + Anthranilate (R00988, EC 3.5.1.9). Catalysed by arylformamidase: kynB.
* 3-Hydroxyanthranilate <=> Cinnavalininate. 2 3-Hydroxyanthranilate + 4 Oxygen <=> Cinnavalininate + 2 Superoxide + 2 Hydrogen peroxide + 2 H+ (R02670, EC 1.11.1.6). Catalysed by catalase: katA_1 (BLCOC_06360), katA_2 (BLCOC_39470).
* Nicotinate D-ribonucleotide <=> Nicotinate. Nicotinate D-ribonucleotide + Diphosphate + ADP + Orthophosphate <=> Nicotinate + 5-Phospho-alpha-D-ribose 1-diphosphate + ATP + H2O + H+ (R01724, EC 6.3.4.21). Catalysed by nicotinate phosphoribosyltransferase: pncB2 (BLCOC_01290).
* Nicotinate <=> 6-Hydroxynicotinate. Nicotinate + NADP+ + H2O <=> 6-Hydroxynicotinate + NADPH + H+ (R01720, EC 1.17.1.5). Catalysed by nicotinate dehydrogenase small FeS subunit: ndhS_3 (BLCOC_22520).
* Nicotinate D-ribonucleotide <=> Deamino-NAD+. Deamino-NAD+ + H2O <=> AMP + Nicotinate D-ribonucleotide (R03004, EC 3.6.1.22). Catalysed by NAD+ diphosphatase: nudC (BLCOC_24030).
* Nicotinate D-ribonucleotide <=> Nicotinate D-ribonucleoside. Nicotinate D-ribonucleotide + H2O <=> Nicotinate D-ribonucleoside + Orthophosphate (R03346, EC 3.1.3.5). Catalysed by 5'-nucleotidase / UDP-sugar diphosphatase: BLCOC_48210.
* Nicotinate D-ribonucleoside <=> Nicotinate. Nicotinate D-ribonucleoside + Orthophosphate <=> Nicotinate + alpha-D-Ribose 1-phosphate + H+ (R02295, EC 2.4.2.1). Catalysed by purine-nucleoside phosphorylase: punA; purine-nucleoside phosphorylase: deoD.
* NAD+ <=> NADP+. ATP + NAD+ <=> ADP + NADP+ (R00104, EC 2.7.1.23). Catalysed by NAD+ kinase: nadK (BLCOC_36930).
* NAD+ <=> Nicotinamide. NAD+ + Histone N6-acetyl-L-lysine + H2O <=> Nicotinamide + Histone-L-lysine + O-Acetyl-ADP-ribose + H+ (R10633, EC 2.3.1.286). Catalysed by NAD-dependent protein deacetylase/lipoamidase: cobB_1 (BLCOC_26040), cobB_2 (BLCOC_35420), cobB_3 (BLCOC_41370).
* NAD+ <=> Nicotinamide. NAD+ + Protein N6-acetyl-L-lysine + H2O <=> Nicotinamide + Protein lysine + O-Acetyl-ADP-ribose + H+ (R10634, EC 2.3.1.286). Catalysed by NAD-dependent protein deacetylase/lipoamidase: cobB_1, cobB_2, cobB_3.
* dGDP <=> dGTP. dGTP + Pyruvate <=> dGDP + Phosphoenolpyruvate (R01858, EC 2.7.1.40). Catalysed by pyruvate kinase: pyk.
* dGDP <=> dGMP. ATP + dGMP <=> ADP + dGDP (R02090, EC 2.7.4.8). Catalysed by guanylate kinase: gmk_1.
* dCDP <=> dCMP. ATP + dCMP <=> ADP + dCDP (R01665, EC 2.7.4.25). Catalysed by CMP/dCMP kinase: cmk_6.
* L-Alanine <=> Pyruvate. L-Alanine + NAD+ + H2O <=> Pyruvate + Ammonia + NADH + H+ (R00396, EC 1.4.1.1). Catalysed by alanine dehydrogenase: ald (BLCOC_42050).
* L-Alanine <=> D-Alanine (R00401, EC 5.1.1.1). Catalysed by alanine racemase: alr1 (BLCOC_27370).
* 4-Guanidinobutanamide <=> 4-Guanidinobutanoate. 4-Guanidinobutanamide + H2O <=> 4-Guanidinobutanoate + Ammonia (R03180, EC 3.5.1.4). Catalysed by amidase: BLCOC_51860.
* L-Arginine <=> D-Arginine (R00567, EC 5.1.1.10). Catalysed by amino-acid racemase: ygeA_1.
* Indole <=> L-Tryptophan. L-Serine + Indole <=> L-Tryptophan + H2O (R00674, EC 4.2.1.20). Catalysed by tryptophan synthase alpha chain: trpA; tryptophan synthase beta chain: trpB_2, trpB_3; tryptophan synthase beta chain: trpB_1.
* 2-Dehydro-3-deoxy-D-gluconate <=> (4S)-4,6-Dihydroxy-2,5-dioxohexanoate. 2-Dehydro-3-deoxy-D-gluconate + NAD+ <=> (4S)-4,6-Dihydroxy-2,5-dioxohexanoate + NADH + H+ (R01542, EC 1.1.1.127). Catalysed by 2-dehydro-3-deoxy-D-gluconate 5-dehydrogenase: kduD_2 (BLCOC_37670), kduD_4 (BLCOC_52960).
* O-Phospho-L-serine <=> L-Cysteine. O-Phospho-L-serine + Hydrogen sulfide <=> L-Cysteine + Orthophosphate (R07274, EC 2.5.1.47). Catalysed by cysteine synthase: cysK, cysK1.
* dTTP <=> dTMP. dTTP + H2O <=> dTMP + Diphosphate (R11323, EC 3.6.1.-). Catalysed by nucleoside triphosphate pyrophosphatase: maf.
* Thymidine <=> dTMP. dTMP + H2O <=> Thymidine + Orthophosphate (R01569, EC 3.1.3.5). Catalysed by 5'-nucleotidase / UDP-sugar diphosphatase: BLCOC_48210.
* Biotin <=> Biotinyl-5'-AMP. ATP + Biotin <=> Diphosphate + Biotinyl-5'-AMP (R01074, EC 6.3.4.15). Catalysed by BirA family transcriptional regulator, biotin operon repressor / biotin---[acetyl-CoA-carboxylase] ligase: birA_1 (BLCOC_01690), birA_2 (BLCOC_12190).
* Biotinyl-5'-AMP <=> Holo-[carboxylase]. Biotinyl-5'-AMP + Apo-[carboxylase] <=> AMP + Holo-[carboxylase] (R05145, EC 6.3.4.15). Catalysed by BirA family transcriptional regulator, biotin operon repressor / biotin---[acetyl-CoA-carboxylase] ligase: birA_1, birA_2.
* Urea <=> HCO3-. Urea + 2 H2O <=> HCO3- + 2 Ammonia (R13420, EC 3.5.1.5). Catalysed by urease subunit alpha: ureC (BLCOC_50440); urease subunit beta: ureA_1 (BLCOC_50450); urease subunit gamma: ureA_2 (BLCOC_50460).
* Maltose <=> D-Glucose. Maltose + H2O <=> 2 D-Glucose (R00028, EC 3.2.1.20). Catalysed by alpha-glucosidase: BLCOC_08830, tvaI, malL_4.
* Maltose <=> D-Glucose. Amylose + n D-Glucose <=> n Maltose (R05196, EC 2.4.1.25). Catalysed by 4-alpha-glucanotransferase: malQ_1, malQ_2.
* Tetrahydrobiopterin <=> 7,8-Dihydrobiopterin. Tetrahydrobiopterin + NADP+ <=> 7,8-Dihydrobiopterin + NADPH + H+ (R11765, EC 1.5.1.3). Catalysed by dihydrofolate reductase: dfrD.
* Naringenin <=> Naringenin 7-O-beta-D-glucoside. Naringenin 7-O-beta-D-glucoside + H2O <=> Naringenin + beta-D-Glucose (R13081, EC 3.2.1.21). Catalysed by beta-glucosidase: BLCOC_00380, BLCOC_08750, BLCOC_16150, nagZ_2, bglB, BLCOC_24980, BLCOC_41410, BLCOC_47950, BLCOC_52880; beta-glucosidase: gghA.
* N-Acetylneuraminate <=> N-Acetyl-D-mannosamine. N-Acetylneuraminate <=> N-Acetyl-D-mannosamine + Pyruvate (R01811, EC 4.1.3.3). Catalysed by N-acetylneuraminate lyase: nanA (BLCOC_00420).
* (S)-4-Hydroxymandelonitrile <=> Dhurrin. Dhurrin + H2O <=> (S)-4-Hydroxymandelonitrile + beta-D-Glucose (R10035, EC 3.2.1.21). Catalysed by beta-glucosidase: BLCOC_00380, BLCOC_08750, BLCOC_16150, nagZ_2, bglB, BLCOC_24980, BLCOC_41410, BLCOC_47950, BLCOC_52880; beta-glucosidase: gghA.
* Reduced FMN <=> Prenylated FMNH2. Dimethylallyl phosphate + Reduced FMN <=> Prenylated FMNH2 + Orthophosphate (R11225, EC 2.5.1.129). Catalysed by flavin prenyltransferase: shdB.
* L-Ribulose 5-phosphate <=> L-Ribulose. ATP + L-Ribulose <=> ADP + L-Ribulose 5-phosphate (R02439, EC 2.7.1.16). Catalysed by L-ribulokinase: araB; ribulokinase: xylB_3.
* Methylamine <=> N-Methyl-L-glutamate. Methylamine + L-Glutamate <=> Ammonia + N-Methyl-L-glutamate (R01586, EC 2.1.1.21). Catalysed by methylamine---glutamate N-methyltransferase subunit C: fni (BLCOC_52580).
* Propanoate <=> Propanoyl-CoA. ATP + Propanoate + CoA <=> ADP + Orthophosphate + Propanoyl-CoA (R00920, EC 6.2.1.13). Catalysed by acetate---CoA ligase (ADP-forming): fcs1_1, fcs1_2, fcs1_3.
* Propanoate <=> Propanoyl phosphate. ATP + Propanoate <=> ADP + Propanoyl phosphate (R01353, EC 2.7.2.1). Catalysed by acetate kinase: ackA.
* D-Tagatose 6-phosphate <=> D-Tagatose 1,6-bisphosphate. D-Tagatose 6-phosphate + ATP <=> D-Tagatose 1,6-bisphosphate + ADP (R03236, EC 2.7.1.11). Catalysed by 6-phosphofructokinase 1: pfkA; ATP-dependent phosphofructokinase / diphosphate-dependent phosphofructokinase: pfp_1, pfkA2, pfp_2, pfp_3.
* D-Tagatose 1,6-bisphosphate <=> D-Glyceraldehyde 3-phosphate. D-Tagatose 1,6-bisphosphate <=> Glycerone phosphate + D-Glyceraldehyde 3-phosphate (R01069, EC 4.1.2.40). Catalysed by tagatose 1,6-diphosphate aldolase GatY/KbaY: fba_3 (BLCOC_17360).
* D-Tagatose 6-phosphate <=> D-Tagatose 1,6-bisphosphate. CTP + D-Tagatose 6-phosphate <=> CDP + D-Tagatose 1,6-bisphosphate (R03237, EC 2.7.1.11). Catalysed by 6-phosphofructokinase 1: pfkA.
* D-Tagatose 6-phosphate <=> D-Tagatose 1,6-bisphosphate. UTP + D-Tagatose 6-phosphate <=> UDP + D-Tagatose 1,6-bisphosphate (R03238, EC 2.7.1.11). Catalysed by 6-phosphofructokinase 1: pfkA.
* D-Tagatose 6-phosphate <=> D-Tagatose 1,6-bisphosphate. ITP + D-Tagatose 6-phosphate <=> IDP + D-Tagatose 1,6-bisphosphate (R03239, EC 2.7.1.11). Catalysed by 6-phosphofructokinase 1: pfkA.
* Glycerone <=> Glycerone phosphate. Phosphoenolpyruvate + Glycerone <=> Pyruvate + Glycerone phosphate (R01012, EC 2.7.1.121). Catalysed by phosphoenolpyruvate---glycerone phosphotransferase subunit DhaK: dhaK-2 (BLCOC_04330), dhaK (BLCOC_54170); phosphoenolpyruvate---glycerone phosphotransferase subunit DhaL: dhaL_1 (BLCOC_04320), dhaL_2 (BLCOC_54160).
* Glycerone <=> Glycerol. Glycerol + NAD+ <=> Glycerone + NADH + H+ (R01034, EC 1.1.1.6). Catalysed by glycerol dehydrogenase: dhaD (BLCOC_29090).
* 4-Aminobutyraldehyde <=> 4-Aminobutanoate. 4-Aminobutyraldehyde + NADP+ + H2O <=> 4-Aminobutanoate + NADPH + H+ (R01986, EC 1.2.1.3). Catalysed by aldehyde dehydrogenase (NAD+): aldH1.
* 4-Aminobutyraldehyde <=> 4-Aminobutanoate. 4-Aminobutyraldehyde + NAD+ + H2O <=> 4-Aminobutanoate + NADH + H+ (R02549, EC 1.2.1.3). Catalysed by aldehyde dehydrogenase (NAD+): aldH1.
* Putrescine <=> N-Acetylputrescine. Acetyl-CoA + Putrescine <=> CoA + N-Acetylputrescine (R01154, EC 2.3.1.57). Catalysed by diamine N-acetyltransferase: bltD_1 (BLCOC_04090), bltD_2 (BLCOC_13830).
* N1-[(S)-3-amino-3-carboxypropyl]agmatine <=> N1-(3-Aminopropyl)agmatine. N1-[(S)-3-amino-3-carboxypropyl]agmatine <=> N1-(3-Aminopropyl)agmatine + CO2 (R13284, EC 4.1.1.127). Catalysed by carboxyaminopropylagmatine decarboxylase: nspC (BLCOC_23590).
* 5-Hydroxy-N-formylkynurenine <=> 5-Hydroxykynurenine. 5-Hydroxy-N-formylkynurenine + H2O <=> 5-Hydroxykynurenine + Formate (R04911, EC 3.5.1.9). Catalysed by arylformamidase: kynB.
* 3,4-Dihydroxymandelaldehyde <=> 3,4-Dihydroxyphenylethyleneglycol. 3,4-Dihydroxyphenylethyleneglycol + NAD+ <=> 3,4-Dihydroxymandelaldehyde + NADH + H+ (R04880, EC 1.1.1.1). Catalysed by acetaldehyde dehydrogenase / alcohol dehydrogenase: adhE_4.

Name of this pathway: Metabolic pathways - Blautia producta DSM 935
KEGG pathway bcoc01100
